One subsystem of BiGGr 562_59070, a genome-scale metabolic model of Escherichia coli (genome 562.59070): 4 reactions and 6 genes.
The model file names no subsystems; reactions are grouped by the subsystem or pathway that their identifiers have in BiGG, VMH, KEGG or MetaCyc, so a group may be only a fragment of its pathway.

1. glutaminase, EC 1.4.1.13, 1.4.7.1, 3.5.1.2
   L-glutamine + H2O → L-glutamate(1-) + ammonium  (periplasm)
   Genes: LKCBGMGM_00834

2. Glutamate Decarboxylase, EC 4.1.1.15
   L-glutamate(1-) + hydron → gamma-aminobutyric acid + CO2  (cytosol)
   Genes: LKCBGMGM_00204 or LKCBGMGM_02279

3. glutamate synthase (NADPH), EC 1.4.1.13
   2-oxoglutarate(2-) + L-glutamine + hydron + NADPH(4-) → 2 L-glutamate(1-) + NADP(3-)  (cytosol)
   Genes: LKCBGMGM_00496 and LKCBGMGM_00497

4. glutamine synthetase, EC 6.3.1.2
   ATP(4-) + L-glutamate(1-) + ammonium → ADP(3-) + L-glutamine + hydron + phosphate  (cytosol)
   Genes: LKCBGMGM_04560

Genes: LKCBGMGM_00204, LKCBGMGM_02279, LKCBGMGM_00834, LKCBGMGM_00496, LKCBGMGM_00497, LKCBGMGM_04560

Subsystem: Glutamate metabolism